Ribosome - Mycobacterium avium subsp. avium
KEGG pathway mavm03010
Organism: Mycobacterium avium subsp. avium (Prokaryotes > Bacteria > Actinomycetota > Mycobacterium)
Derived from the reference map by orthology, which does not show that the pathway is active here.
Only part of this genome's gene assignments is listed here.
Class: Genetic Information Processing > Translation

## Genes
* rplA (MAA44156_03962): large subunit ribosomal protein L1 [K02863]
* rplJ (MAA44156_03950): large subunit ribosomal protein L10 [K02864]
* rplK (MAA44156_03963): large subunit ribosomal protein L11 [K02867]
* rplN (MAA44156_03898): large subunit ribosomal protein L14 [K02874]
* rplO (MAA44156_03889): large subunit ribosomal protein L15 [K02876]
* rplP (MAA44156_03907): large subunit ribosomal protein L16 [K02878]
* rplQ (MAA44156_03840): large subunit ribosomal protein L17 [K02879]
* rplR (MAA44156_03892): large subunit ribosomal protein L18 [K02881]
* rplT (MAA44156_01326): large subunit ribosomal protein L20 [K02887]
* rplU (MAA44156_02583): large subunit ribosomal protein L21 [K02888]
* rplV (MAA44156_03909): large subunit ribosomal protein L22 [K02890]
* rplW (MAA44156_03912): large subunit ribosomal protein L23 [K02892]
* rplX (MAA44156_03897): large subunit ribosomal protein L24 [K02895]
* rplY (MAA44156_03112): large subunit ribosomal protein L25 [K02897]
* rpmA (MAA44156_02582): large subunit ribosomal protein L27 [K02899]
* rpmB_1 (MAA44156_00879): large subunit ribosomal protein L28 [K02902]
* rpmB_2 (MAA44156_04314): large subunit ribosomal protein L28 [K02902]
* rpmC (MAA44156_03906): large subunit ribosomal protein L29 [K02904]
* rplC (MAA44156_03914): large subunit ribosomal protein L3 [K02906]
* rpmD (MAA44156_03890): large subunit ribosomal protein L30 [K02907]
* rpmE (MAA44156_02800): large subunit ribosomal protein L31 [K02909]
* rpmG (MAA44156_03970): large subunit ribosomal protein L33 [K02913]
* rpmG2 (MAA44156_04315): large subunit ribosomal protein L33 [K02913]
* rpmH (MAA44156_04663): large subunit ribosomal protein L34 [K02914]
* rpmI (MAA44156_01325): large subunit ribosomal protein L35 [K02916]
* rplE (MAA44156_03896): large subunit ribosomal protein L5 [K02931]
* rplL (MAA44156_03949): large subunit ribosomal protein L7/L12 [K02935]
* rplI (MAA44156_00378): large subunit ribosomal protein L9 [K02939]
* rpsA (MAA44156_01298): small subunit ribosomal protein S1 [K02945]
* rpsK (MAA44156_03843): small subunit ribosomal protein S11 [K02948]
* rpsL (MAA44156_03935): small subunit ribosomal protein S12 [K02950]
* rpsM (MAA44156_03844): small subunit ribosomal protein S13 [K02952]
* rpsZ (MAA44156_03895): small subunit ribosomal protein S14 [K02954]
* rpsO (MAA44156_01996): small subunit ribosomal protein S15 [K02956]
* rpsP (MAA44156_00914): small subunit ribosomal protein S16 [K02959]
* rpsQ (MAA44156_03905): small subunit ribosomal protein S17 [K02961]
* rpsR1 (MAA44156_00377): small subunit ribosomal protein S18 [K02963]
* rpsS (MAA44156_03910): small subunit ribosomal protein S19 [K02965]
* rpsB (MAA44156_02061): small subunit ribosomal protein S2 [K02967]
* rpsC (MAA44156_03908): small subunit ribosomal protein S3 [K02982]
* rpsD (MAA44156_03842): small subunit ribosomal protein S4 [K02986]
* rpsE (MAA44156_03891): small subunit ribosomal protein S5 [K02988]
* rpsF (MAA44156_00375): small subunit ribosomal protein S6 [K02990]
* rpsG (MAA44156_03934): small subunit ribosomal protein S7 [K02992]
* rpsH (MAA44156_03894): small subunit ribosomal protein S8 [K02994]
* rpsI (MAA44156_03828): small subunit ribosomal protein S9 [K02996]
